Pantoea.dispersa_10_model (LanCong07/maize): Cofactor and Prosthetic Group Metabolism
Organism: Pantoea dispersa
5 reactions.
The model file names no subsystems; reactions are grouped by the subsystem or pathway that their identifiers have in BiGG, VMH, KEGG or MetaCyc, so a group may be only a fragment of its pathway.

reaction | equation | compartment | EC | gene rule | PMID
Dephospho-CoA kinase | ATP + Dephospho-CoA -> ADP + CoA + H+ | cytosol | - | - | -
ATP:GTP 3'-diphosphotransferase | ATP + GTP -> AMP + Guanosine 3'-diphosphate 5'-triphosphate + H+ | cytosol | 2.7.6.5 | - | -
Riboflavin kinase | ATP + Riboflavin C17H20N4O6 -> ADP + FMN C17H19N4O9P + H+ | cytosol | - | - | -
FMN adenylyltransferase | ATP + FMN C17H19N4O9P + H+ -> FAD + Diphosphate | cytosol | - | - | -
Thiazole phosphate synthesis | ATP + L-Cysteine + 1-deoxy-D-xylulose 5-phosphate + L-Tyrosine -> 4-Hydroxy-benzyl alcohol + 4-Methyl-5-(2-phosphoethyl)-thiazole + L-Alanine + AMP + CO2 + H2O + Diphosphate + H+ | cytosol | - | - | -